# Cardiolipin Biosynthesis CL(20:2(11Z,14Z)/20:3(11Z,14Z,17Z)/20:4(5Z,8Z,11Z,14Z)/14:0) (SMP0248528, PW250291)

Organism: Homo sapiens
Category: Metabolite Pathway / Metabolic

## Description
Cardiolipin (CL) is an important component of the inner mitochondrial membrane where it constitutes about 20% of the total lipid composition. It is essential for the optimal function of numerous enzymes that are involved in mitochondrial energy metabolism (Wikipedia). Cardiolipin biosynthesis occurs mainly in the mitochondria, but there also exists an alternative synthesis route for CDP-diacylglycerol that takes place in the endoplasmic reticulum. This second route may supplement this pathway. All membrane-localized enzymes are coloured dark green in the image. First, dihydroxyacetone phosphate (or glycerone phosphate) from glycolysis is used by the cytosolic enzyme glycerol-3-phosphate dehydrogenase [NAD(+)] to synthesize sn-glycerol 3-phosphate. Second, the mitochondrial outer membrane enzyme glycerol-3-phosphate acyltransferase esterifies an acyl-group to the sn-1 position of sn-glycerol 3-phosphate to form 1-acyl-sn-glycerol 3-phosphate (lysophosphatidic acid or LPA). Third, the enzyme 1-acyl-sn-glycerol-3-phosphate acyltransferase converts LPA into phosphatidic acid (PA or 1,2-diacyl-sn-glycerol 3-phosphate) by esterifying an acyl-group to the sn-2 position of the glycerol backbone. PA is then transferred to the inner mitochondrial membrane to continue cardiolipin synthesis. Fourth, magnesium-dependent phosphatidate cytidylyltransferase catalyzes the conversion of PA into CDP-diacylglycerol. Fifth, CDP-diacylglycerol--glycerol-3-phosphate 3-phosphatidyltransferase synthesizes phosphatidylglycerophosphate (PGP). Sixth, phosphatidylglycerophosphatase and protein-tyrosine phosphatase dephosphorylates PGP to form phosphatidylglycerol (PG). Last, cardiolipin synthase catalyzes the synthesis of cardiolipin by transferring a phosphatidyl group from a second CDP-diacylglycerol to PG. It requires a divalent metal cation cofactor.

## Proteins
Glycerol-3-phosphate dehydrogenase [NAD(+)], cytoplasmic (GPD1, P21695); 1-Acyl-sn-glycerol-3-phosphate acyltransferase epsilon (AGPAT5, Q9NUQ2); Phosphatidate cytidylyltransferase 2 (CDS2, O95674); CDP-diacylglycerol--glycerol-3-phosphate 3-phosphatidyltransferase, mitochondrial (PGS1, Q32NB8); Phosphatidylglycerophosphatase and protein-tyrosine phosphatase 1 (PTPMT1, Q8WUK0); Cardiolipin synthase (CRLS1, Q9UJA2); Glycerol-3-phosphate acyltransferase

## Genes in the diagram
GPAM

## Metabolites
Coenzyme A; Cytidine monophosphate; Cytidine triphosphate; Dihydroxyacetone phosphate; Eicosadienoyl-CoA; Eicosatrienoyl-CoA; Glycerol 3-phosphate; Hydrogen Ion; LysoPA(20:2(11Z,14Z)/0:0); NAD; NADH; PG(16:0/16:0); Phosphate; Pyrophosphate; Water

## Reactions among these elements
1. Dihydroxyacetone phosphate + NADH => Glycerol 3-phosphate + NAD; enzyme: Glycerol-3-phosphate dehydrogenase [NAD(+)], cytoplasmic (GPD1)
2. Eicosadienoyl-CoA + Glycerol 3-phosphate => Coenzyme A + LysoPA(20:2(11Z,14Z)/0:0); enzyme: Glycerol-3-phosphate acyltransferase (GPAM)

## References
PMID 16678169, PMID 21173190, PMID 22409430, PMID 16460752, PMID 24549054, PMID 7772607, PMID 14702039, PMID 17974005